One subsystem of iCEM (opencobra/cobratoolbox), a genome-scale metabolic model of Homo sapiens: 7 reactions and 7 genes.

1. FACOAL160i
   ATP(4-) + CoA + Hexadecanoate (n-C16:0) -> AMP + Diphosphate + Palmitoyl-CoA (n-C16:0CoA)  (cytosol)
   Genes: (ACSL3) or (ACSL5) or (ACSL1) or (ACSL3)

2. Fatty-acid--CoA ligase
   ATP(4-) + CoA + pristanic acid -> AMP + Diphosphate + pristanoyl coa  (cytosol)
   Genes: SLC27A2

3. Fatty-acid--CoA ligase, EC 6.2.1.15
   ATP(4-) + CoA + arachidonate <-> AMP + Diphosphate + arachidonoyl-CoA(4-)  (cytosol)
   Genes: (ACSL3) or (ACSL3) or (ACSL1) or (ACSL4) or (ACSL4)

4. FACOAL204i
   ATP(4-) + CoA + arachidonate -> AMP + Diphosphate + arachidonoyl-CoA(4-)  (cytosol)
   Genes: (ACSL3) or (ACSL3) or (ACSL1) or (ACSL4) or (ACSL4)

5. Fatty-acid--CoA ligase
   ATP(4-) + CoA + cervonic acid, C22:6 n-3 <-> AMP + Diphosphate + cervonyl coenzyme A  (cytosol)
   Genes: ACSL1

6. FACOAL226i
   ATP(4-) + CoA + cervonic acid, C22:6 n-3 -> AMP + Diphosphate + cervonyl coenzyme A  (cytosol)

7. Beta oxidation  fatty acid
   4 H2O + 4 CoA + 4 NAD+ + 3 FAD + trans-Hexadec-2-enoyl-CoA -> 4 H+ + 4 NADH + 4 Acetyl-CoA + 3 FADH2 + Octanoyl-CoA (n-C8:0CoA)  (mitochondrion)
   Genes: (ACADM) or (ACADS)

Subsystem: Fatty acid activation